One subsystem of KBase model GCF_000828675.1, a genome-scale metabolic model of Thermotoga profunda AZM34c06: 4 reactions and 5 genes.
The model file names no subsystems; reactions are grouped by the subsystem or pathway that their identifiers have in BiGG, VMH, KEGG or MetaCyc, so a group may be only a fragment of its pathway.

- 2-Oxo-6-aminocaproate -> H2O + H+ + delta1-Piperideine-2-carboxylate in the cytosol. 6-Amino-2-oxohexanoate cyclation, no gene assigned. KEGG R04175.
- L-Lysine <-> L-beta-Lysine in the cytosol. L-Lysine 2,3-aminomutase (EC 5.4.3.2), encoded by TSP02S_RS01960. KEGG R00461.
- L-beta-Lysine <-> (3S,5S)-3,5-Diaminocaproate in the cytosol. (3S)-3,6-Diaminohexanoate 5,6-aminomutase (EC 5.4.3.3), encoded by TSP02S_RS09580 or TSP02S_RS09575. KEGG R03275.
- Butyryl-CoA + Acetoacetate <-> Butyrate + Acetoacetyl-CoA in the cytosol. Butanoyl-CoA:acetoacetate CoA-transferase (EC 2.8.3.9), encoded by TSP02S_RS00030 or TSP02S_RS00025. KEGG R01365.

Subsystem: Lysine degradation